Path2Models BMID000000141514: Reactions with no subsystem (part 1 of 3)
Organism: Sulfolobus islandicus (strain Y.G.57.14 / Yellowstone #1)
354 reactions and 345 genes.

reaction | equation | compartment | EC | gene rule | PMID
MNXR15807_i: O3-acetyl-L-serine:thiosulfate 2-amino-2-carboxyethyltransferase (reducing, L-cysteine-forming) | H(+) + thioredoxin + trioxidosulfanidosulfate(1-) + O-acetyl-L-serine zwitterion <-> thioredoxin disulfide + acetate + L-cysteine zwitterion + HSO(3)(-) | intracellular | 2.5.1.47, 2.5.1.49, 4.2.99.8 | YG5714_RS09105 | -
MNXR1171_i: citrate oxaloacetate-lyase (forming acetate from the pro-S carboxymethyl group of citrate) | citrate <-> acetate + oxaloacetate | intracellular | 4.1.3.6 | YG5714_RS02155 or gltA or MetaCyc_GHF0_447_MONOMER | -
MNXR32316_i | H(+) + S-adenosyl-L-homocysteine + acetate + precorrin-6A <-> precorrin-5(8-) + S-adenosyl-L-methionine + H2O | intracellular | 2.1.1.152 | MetaCyc_GHF0_112_MONOMER | -
MNXR21426_i | H(+) + S-adenosyl-L-homocysteine + 2-[3-carboxy-3-(dimethylammonio)propyl]-L-histidine in eEF-2 <-> S-adenosyl-L-methionine + 2-[3-carboxy-3-(methylammonio)propyl]-L-histidine in eEF-2 | intracellular | 2.1.1.98 | MetaCyc_GHF0_1298_MONOMER | -
MNXR37393_i | H(+) + S-adenosyl-L-homocysteine + 2-[3-carboxy-3-(methylammonio)propyl]-L-histidine in eEF-2 <-> S-adenosyl-L-methionine + 2-(3-carboxy-3-aminopropyl)-L-histidine in eEF-2 | intracellular | 2.1.1.98 | MetaCyc_GHF0_1298_MONOMER | -
MNXR49457_i | H(+) + 5'-S-methyl-5'-thioadenosine + 2-(3-carboxy-3-aminopropyl)-L-histidine in eEF-2 <-> S-adenosyl-L-methionine + an L-histidine in eEF-2 | intracellular | - | - | -
MNXR21425_i | H(+) + diphthine in eEF-2 + S-adenosyl-L-homocysteine <-> S-adenosyl-L-methionine + 2-[3-carboxy-3-(dimethylammonio)propyl]-L-histidine in eEF-2 | intracellular | 2.1.1.98 | MetaCyc_GHF0_1298_MONOMER | -
MNXR62590_i | H(+) + N2-dimethylguanine10 in tRNA + S-adenosyl-L-homocysteine <-> S-adenosyl-L-methionine + an N2-methylguanine10 in tRNA | intracellular | - | MetaCyc_GHF0_1308_MONOMER | -
MNXR57538_i | H(+) + S-adenosyl-L-homocysteine + an N2-methylguanine10 in tRNA <-> S-adenosyl-L-methionine + a guanine10 in tRNA | intracellular | 2.1.1.214 | - | -
MNXR57535_i | 2 H(+) + N2-dimethylguanine10 in tRNA + 2 S-adenosyl-L-homocysteine <-> 2 S-adenosyl-L-methionine + a guanine10 in tRNA | intracellular | 2.1.1.213 | MetaCyc_GHF0_1308_MONOMER | -
MNXR57541_i | H(+) + S-adenosyl-L-homocysteine + N1-methylguanine9 in tRNA <-> guanine9 in tRNA + S-adenosyl-L-methionine | intracellular | 2.1.1.221 | MetaCyc_GHF0_1168_MONOMER | -
MNXR57540_i | H(+) + S-adenosyl-L-homocysteine + N1-methylguanine37 in tRNA <-> guanine37 in tRNA + S-adenosyl-L-methionine | intracellular | 2.1.1.228 | MetaCyc_GHF0_1168_MONOMER | -
MNXR37817_i | S-adenosyl-L-homocysteine + cobalt-precorrin-5A <-> S-adenosyl-L-methionine + cobalt-precorrin-4 | intracellular | 2.1.1.133 | MetaCyc_GHF0_111_MONOMER | -
MNXR37816_i | H(+) + S-adenosyl-L-methionine + cobalt-precorrin-3 <-> S-adenosyl-L-homocysteine + cobalt-precorrin-4 | intracellular | 2.1.1.131 | MetaCyc_GHF0_115_MONOMER | -
MNXR63742_i | H(+) + S-adenosyl-L-homocysteine + tacrolimus (anhydrous) <-> 31-O-desmethylFK-506 + S-adenosyl-L-methionine | intracellular | - | MetaCyc_GHF0_642_MONOMER | -
MNXR36765_i | 2 H(+) + precorrin-4(8-) + S-adenosyl-L-homocysteine <-> S-adenosyl-L-methionine + precorrin-3B | intracellular | 2.1.1.131 | MetaCyc_GHF0_115_MONOMER | -
MNXR37261_i | H2O + NAD(+) + precorrin-3B <-> H(+) + NADH(2-) + precorrin-3A(7-) + dioxygen | intracellular | 1.14.13.83 | - | -
MNXR15207_i: 2-Propyn-1-al:NAD+ oxidoreductase | H2O + prop-2-ynal + NAD(+) <-> 2 H(+) + NADH(2-) + propynoate | intracellular | 1.2.1.3 | aldhT | -
MNXR4132_i: pyruvate:NAD+ 2-oxidoreductase (CoA-acetylating) | CoA + pyruvate + NAD(+) <-> NADH(2-) + CO(2) + acetyl-CoA(4-) | intracellular | 1.2.1.-, 1.2.1.51, 1.2.4.1, 1.8.1.4, 2.3.1.12 | YG5714_RS01775 or YG5714_RS01780 or YG5714_RS01785 or YG5714_RS01840 or YG5714_RS01845 or YG5714_RS01850 or YG5714_RS01855 or YG5714_RS03890 or YG5714_RS03900 or YG5714_RS03905 or YG5714_RS03910 or YG5714_RS05330 or YG5714_RS13225 or YG5714_RS13230 or YG5714_RS13340 or YG5714_RS13345 or YG5714_RS13350 or porB or YG5714_RS14295 or MetaCyc_GHF0_1240_MONOMER | -
MNXR48676_i: Acetyl-CoA:carbon-dioxide ligase (ADP-forming) | acetyl-CoA(4-) + Carboxybiotin-carboxyl-carrier protein <-> malonyl-CoA(5-) + Holo-[carboxylase] | intracellular | 6.4.1.2 | YG5714_RS01260 or YG5714_RS01265 or YG5714_RS01270 | -
MNXR48675_i: biotin-carboxyl-carrier-protein:carbon-dioxide ligase (ADP-forming) | ATP + bicarbonate + Holo-[carboxylase] <-> Carboxybiotin-carboxyl-carrier protein + ADP + phosphate | intracellular | 6.3.4.14 | YG5714_RS01260 or YG5714_RS01265 or YG5714_RS01270 | -
R10219_i: Tetrahydrosarcinapterin + Acetyl-CoA <=> 5-Methyl-H4SPT + CoA + CO | 5,6,7,8-tetrahydrosarcinapterin + acetyl-CoA(4-) <-> 5-methyltetrahydrosarcinapterin(4-) + CoA + carbon monoxide(1+) | intracellular | 2.3.1.- | cutC or cutB or YG5714_RS04115 or YG5714_RS04120 or cutA or cutC or cutB | -
MNXR61852_i | H(+) + ADP + phosphate + malonyl-CoA <-> acetyl-CoA(4-) + ATP + bicarbonate | intracellular | 6.4.1.2 | MetaCyc_GHF0_260_MONOMER | -
MNXR6776_i | oxaloacetate + phosphate <-> bicarbonate + phosphoenolpyruvate | intracellular | 4.1.1.31 | MetaCyc_GHF0_69_MONOMER | -
MNXR62080_i | H(+) + ADP + phosphate + (S)-methylmalonyl-CoA <-> ATP + bicarbonate + propanoyl-CoA | intracellular | 6.4.1.3 | MetaCyc_GHF0_260_MONOMER | -
MNXR1067_i: R07641 | 2 H(+) + carbamoyl phosphate(2-) + 2 ADP + phosphate <-> NH4(+) + 2 ATP + bicarbonate | intracellular | 6.3.4.16, 6.3.5.5 | MetaCyc_GHF0_260_MONOMER or MetaCyc_GHF0_1552_MONOMER or MetaCyc_GHF0_1553_MONOMER | -
MNXR24226_i | H(+) + NH4(+) <-> NH4(+) | intracellular | - | - | -
MNXR35946_i: Monocarboxylic acid amide amidohydrolase | H2O + monocarboxylic acid amide <-> H(+) + NH4(+) + fatty acid anion | intracellular | 3.5.1.4 | MetaCyc_GHF0_356_MONOMER or MetaCyc_GHF0_1418_MONOMER or MetaCyc_GHF0_1294_MONOMER | -
MNXR6741_i: Acyl phosphate phosphohydrolase | H(+) + fatty acid anion + phosphate <-> acyl monophosphate + H2O | intracellular | 3.6.1.7 | MetaCyc_GHF0_1371_MONOMER | -
MNXR61872_i | H2O + an N-acylated aliphatic-L-amino acid <-> fatty acid anion + an aliphatic L-amino acid | intracellular | 3.5.1.14 | MetaCyc_GHF0_743_MONOMER | -
MNXR7114_i: aldehyde:NADP+ oxidoreductase | H2O + aldehyde + NADP(+) <-> 2 H(+) + NADPH + fatty acid anion | intracellular | 1.2.1.4, 1.2.1.5 | MetaCyc_GHF0_405_MONOMER or MetaCyc_GHF0_1061_MONOMER or MetaCyc_GHF0_2383_MONOMER or MetaCyc_GHF0_2471_MONOMER | -
MNXR55300_i | H(+) + H2O + 2,5-diamino-6-(5-phospho-D-ribitylamino)pyrimidin-4(3H)-one <-> 5-amino-6-(5-phospho-D-ribitylamino)uracil + NH4(+) | intracellular | 3.5.4.- | - | -
MNXR37090_i | ADP + phosphate + diphthamide in eEF-2 <-> diphthine in eEF-2 + NH4(+) + ATP | intracellular | 6.3.1.14 | - | -
MNXR16285_i: N-carbamoyl-L-amino acid amidohydrolase | CO(2) + NH4(+) + an L-amino acid <-> N-carbamoyl-L-amino acid + H2O | intracellular | 3.5.1.87 | MetaCyc_GHF0_2868_MONOMER | -
MNXR37222_i | 4 H(+) + H2O + 4 porphobilinogen(1-) <-> 4 H(+) + 4 NH4(+) + hydroxymethylbilane | intracellular | 2.5.1.61 | MetaCyc_GHF0_2158_MONOMER | -
MNXR32575_i | H2O + uroporphyrinogen III(8-) <-> hydroxymethylbilane | intracellular | 4.2.1.75 | MetaCyc_GHF0_2157_MONOMER | -
MNXR57584_i: pyridoxal 5'-phosphate synthase (glutamine hydrolyzing) | H(+) + pyridoxal 5'-phosphate + 4 H2O + phosphate <-> NH4(+) + D-glyceraldehyde 3-phosphate + D-ribose 5-phosphate | intracellular | 4.3.3.6 | MetaCyc_GHF0_1619_MONOMER | -
MNXR22555_i | H2O + D-glyceraldehyde 3-phosphate + NAD(+) <-> 2 H(+) + NADH(2-) + 3-phospho-D-glycerate | intracellular | 1.2.1.3 | - | -
MNXR595_i: 2-Oxoglutarate dehydrogenase complex | CoA + 2-oxoglutarate + NAD(+) <-> NADH(2-) + CO(2) + succinyl-CoA(5-) | intracellular | 1.2.1.52, 1.2.4.2, 1.8.1.4, 2.3.1.61 | YG5714_RS03910 or YG5714_RS05330 or YG5714_RS12940 or YG5714_RS12945 or YG5714_RS14295 | -
MNXR48458_i: 2-oxoglutarate:[dihydrolipoyllysine-residue succinyltransferase]-lipoyllysine 2-oxidoreductase (decarboxylating, acceptor-succinylating) | 2 H(+) + 2-oxoglutarate + Enzyme N6-(lipoyl)lysine <-> CO(2) + [Dihydrolipoyllysine-residue succinyltransferase] S-succinyldihydrolipoyllysine | intracellular | 1.2.4.2 | YG5714_RS03910 or YG5714_RS05330 or YG5714_RS12940 or YG5714_RS12945 or YG5714_RS14295 | -
MNXR55423_i: R09094 | H(+) + formate <-> CO(2) + H2 | intracellular | - | fdhF or fdhF or MetaCyc_GHF0_1226_MONOMER | -
MNXR5662_i: RXN-13158.c | NAD(+) + (2R,3S)-3-isopropylmalate(2-) <-> NADH(2-) + CO(2) + 4-methyl-2-oxopentanoate | intracellular | 1.1.1.85 | YG5714_RS06915 or MetaCyc_GHF0_1466_MONOMER | -
MNXR63289_i | H(+) + 2-acetyllactate + an oxidized electron acceptor <-> CO(2) + butane-2,3-dione + AH2 | intracellular | - | - | -
MNXR56677_i: succinate:acceptor oxidoreductase | AH2 + fumarate(2-) <-> succinate(2-) + an oxidized electron acceptor | intracellular | 1.3.99.1 | YG5714_RS00775 or YG5714_RS00780 or YG5714_RS00785 or MetaCyc_GHF0_162_MONOMER or MetaCyc_GHF0_163_MONOMER | -
MNXR58298_i | H2O + carbon monoxide + an oxidized electron acceptor <-> CO(2) + AH2 | intracellular | 1.2.99.2 | MetaCyc_GHF0_227_MONOMER or MetaCyc_GHF0_228_MONOMER or MetaCyc_GHF0_320_MONOMER or MetaCyc_GHF0_385_MONOMER or MetaCyc_GHF0_879_MONOMER | -
MNXR62000_i | pyruvate + AH2 <-> (S)-lactate + an oxidized electron acceptor | intracellular | - | MetaCyc_GHF0_456_MONOMER | -
MNXR57803_i: Chlorite:acceptor oxidoreductase | H(+) + H2O + chlorite + an oxidized electron acceptor <-> AH2 + chlorate | intracellular | 1.97.1.1 | - | -
MNXR56309_i: NADH:acceptor oxidoreductase | H(+) + NADH(2-) + an oxidized electron acceptor <-> AH2 + NAD(+) | intracellular | 1.6.99.3, 1.6.99.5 | MetaCyc_GHF0_1959_MONOMER or MetaCyc_GHF0_1963_MONOMER or MetaCyc_GHF0_1966_MONOMER or MetaCyc_GHF0_1967_MONOMER or MetaCyc_GHF0_1231_MONOMER or MetaCyc_GHF0_1531_MONOMER or MetaCyc_GHF0_1960_MONOMER or MetaCyc_GHF0_1964_MONOMER or MetaCyc_GHF0_1965_MONOMER | -
MNXR63485_i | AH2 + poly(sulfide) macromolecule <-> poly(sulfide) macromolecule + hydrogen sulfide + an oxidized electron acceptor | intracellular | 1.97.1.3 | MetaCyc_GHF0_528_MONOMER or MetaCyc_GHF0_2774_MONOMER | -
MNXR37787_i | H(+) + poly(sulfide) macromolecule <-> elemental sulfur + hydrogen sulfide | intracellular | - | - | -
MNXR24790_i | elemental sulfur + glutathione <-> S-sulfanylglutathionate(1-) | intracellular | - | - | -
MNXR37333_i | 2 H(+) + 2 S-sulfanylglutathionate(1-) <-> bisorganyltrisulfane + hydrogen sulfide | intracellular | - | - | -
MNXR63990_i | 2 5'-deoxyadenosine + 2 L-methionine zwitterion + a [lipoyl-carrier protein] N6-lipoyl-L-lysine <-> 2 S-adenosyl-L-methionine + a [lipoyl-carrier protein] N6-octanoyl-L-lysine + 2 hydrogen sulfide | intracellular | 2.8.1.8 | MetaCyc_GHF0_2431_MONOMER | -
MNXR9218_i | 2 H(+) + S-adenosyl-L-homocysteine + cobalt-precorrin-6A <-> S-adenosyl-L-methionine + cobalt-precorrin-5B | intracellular | 2.1.1.195 | MetaCyc_GHF0_114_MONOMER | -
MNXR9226_i | H2O + cobalt-precorrin-5A <-> H(+) + cobalt-precorrin-5B + acetaldehyde | intracellular | 3.7.1.12 | MetaCyc_GHF0_2207_MONOMER | -
MNXR62271_i | ethanol + L-glutamine residue <-> an ubiquinol + acetaldehyde | intracellular | 1.1.5.5 | MetaCyc_GHF0_293_MONOMER or MetaCyc_GHF0_1419_MONOMER | -
MNXR62394_i | H2O + pyruvate + L-glutamine residue <-> CO(2) + an ubiquinol + acetate | intracellular | 1.2.5.1 | MetaCyc_GHF0_1240_MONOMER | -
MNXR64189_i | succinate(2-) + L-glutamine residue <-> an ubiquinol + fumarate(2-) | intracellular | 1.3.5.1 | MetaCyc_GHF0_163_MONOMER | -
MNXR63900_i | L-glutamine residue + sn-glycerol 3-phosphate(2-) <-> an ubiquinol + glycerone phosphate | intracellular | 1.1.5.3 | MetaCyc_GHF0_321_MONOMER | -
MNXR63912_i | H(+) + NADH(2-) + L-glutamine residue <-> an ubiquinol + NAD(+) | intracellular | 1.6.5.3, 1.6.5.9 | MetaCyc_GHF0_1959_MONOMER or MetaCyc_GHF0_1962_MONOMER or MetaCyc_GHF0_1963_MONOMER or MetaCyc_GHF0_1966_MONOMER or MetaCyc_GHF0_1967_MONOMER | -
MNXR62045_i | 5 H(+) + NADH(2-) + L-glutamine residue <-> 4 H(+) + an ubiquinol + NAD(+) | intracellular | 1.6.5.3 | MetaCyc_GHF0_1233_MONOMER or MetaCyc_GHF0_1959_MONOMER or MetaCyc_GHF0_1961_MONOMER or MetaCyc_GHF0_1962_MONOMER or MetaCyc_GHF0_1963_MONOMER or MetaCyc_GHF0_1966_MONOMER or MetaCyc_GHF0_1967_MONOMER | -
MNXR63948_i | (S)-dihydroorotate + L-glutamine residue <-> an ubiquinol + orotate | intracellular | 1.3.5.2, 1.3.99.11 | MetaCyc_GHF0_1582_MONOMER | -
MNXR16261_i: 3-Methylbutanol:NAD(P) oxidoreductase | H(+) + NADH(2-) + 3-methylbutanal <-> isoamylol + NAD(+) | intracellular | 1.1.1.1, 1.1.1.265 | MetaCyc_GHF0_293_MONOMER or MetaCyc_GHF0_1419_MONOMER | -
MNXR22689_i | H(+) + NADH(2-) + 3-indoleglycolaldehyde <-> NAD(+) + indole-3-glycol | intracellular | 1.1.1.1 | MetaCyc_GHF0_293_MONOMER or MetaCyc_GHF0_1419_MONOMER | -
MNXR22890_i | H(+) + NADH(2-) + isobutyraldehyde <-> isobutanol + NAD(+) | intracellular | 1.1.1.1 | MetaCyc_GHF0_293_MONOMER or MetaCyc_GHF0_1419_MONOMER | -
MNXR61936_i | 2 H(+) + NADH(2-) + sirohydrochlorin <-> H(+) + precorrin-2(7-) + NAD(+) | intracellular | 1.3.1.76 | MetaCyc_GHF0_2162_MONOMER | -
MNXR4115_i | H(+) + precorrin-3A(7-) + S-adenosyl-L-homocysteine <-> S-adenosyl-L-methionine + precorrin-2(7-) | intracellular | 2.1.1.130 | MetaCyc_GHF0_112_MONOMER | -
MNXR6043_i | S-adenosyl-L-homocysteine + precorrin-2(7-) <-> S-adenosyl-L-methionine + precorrin-1(8-) | intracellular | 2.1.1.107 | MetaCyc_GHF0_876_MONOMER or MetaCyc_GHF0_1000_MONOMER or MetaCyc_GHF0_1132_MONOMER or MetaCyc_GHF0_2504_MONOMER or MetaCyc_GHF0_2961_MONOMER or MetaCyc_GHF0_2665_MONOMER | -
MNXR5475_i: S-adenosyl-L-methionine:uroporphyrinogen-III C-methyltransferase | H(+) + S-adenosyl-L-homocysteine + precorrin-1(8-) <-> S-adenosyl-L-methionine + uroporphyrinogen III(8-) | intracellular | 2.1.1.107 | MetaCyc_GHF0_2162_MONOMER or MetaCyc_GHF0_2665_MONOMER | -
MNXR37815_i | H(+) + S-adenosyl-L-homocysteine + cobalt-precorrin-3 <-> S-adenosyl-L-methionine + cobalt-precorrin-2 | intracellular | 2.1.1.151 | MetaCyc_GHF0_112_MONOMER | -
MNXR63613_i | 4 H(+) + cobalt-precorrin-2 <-> precorrin-2(7-) + Co(2+) | intracellular | 4.99.1.3 | MetaCyc_GHF0_1876_MONOMER | -
MNXR5286_i | H(+) + 2 S-adenosyl-L-homocysteine + precorrin-2(7-) <-> 2 S-adenosyl-L-methionine + uroporphyrinogen III(8-) | intracellular | 2.1.1.107 | MetaCyc_GHF0_876_MONOMER or MetaCyc_GHF0_1000_MONOMER or MetaCyc_GHF0_1132_MONOMER or MetaCyc_GHF0_2504_MONOMER or MetaCyc_GHF0_2961_MONOMER or MetaCyc_GHF0_2665_MONOMER | -
MNXR9219_i | 2 H(+) + S-adenosyl-L-methionine + cobalt-precorrin-7 <-> CO(2) + S-adenosyl-L-homocysteine + cobalt-precorrin-8x | intracellular | 2.1.1.196 | MetaCyc_GHF0_109_MONOMER | -
MNXR37818_i | cobalt-precorrin-8x <-> cobyrinate | intracellular | - | MetaCyc_GHF0_116_MONOMER | -
MNXR63614_i | 2 H2O + 2 ATP + 2 L-glutamine zwitterion + cobyrinate <-> 3 H(+) + 2 ADP + 2 L-glutamate + 2 phosphate + cob(II)yrinic acid a,c diamide(4-) | intracellular | 6.3.5.11 | MetaCyc_GHF0_1698_MONOMER or MetaCyc_GHF0_1881_MONOMER or MetaCyc_GHF0_2302_MONOMER | -
MNXR62101_i | 3 H(+) + flavin mononucleotide + 2 cob(I)yrinate a,c-diamide <-> FMNH2 + 2 cob(II)yrinic acid a,c diamide(4-) | intracellular | 1.16.8.1 | MetaCyc_GHF0_3026_MONOMER | -
MNXR23444_i | H(+) + NADH(2-) + FMNH2 + dioxygen <-> 5,6-dimethylbenzimidazole + D-erythrose 4-phosphate(2-) + unknown + NAD(+) | intracellular | 1.14.99.40 | MetaCyc_GHF0_3026_MONOMER | -
MNXR22908_i | H(+) + NADH(2-) + 2-methylbutanal <-> 2-methylbutan-1-ol + NAD(+) | intracellular | 1.1.1.1 | MetaCyc_GHF0_293_MONOMER or MetaCyc_GHF0_1419_MONOMER | -
MNXR21032_i | H(+) + NADH(2-) + (5-hydroxyindol-3-yl)acetaldehyde <-> NAD(+) + 5-hydroxytryptophol | intracellular | 1.1.1.1 | MetaCyc_GHF0_293_MONOMER or MetaCyc_GHF0_1419_MONOMER | -
MNXR60418_i: [eIF5A-precursor]-deoxyhypusine:NAD+ oxidoreductase | H(+) + NADH(2-) + an [eIF5A-precursor]-N-(4-aminobutylidene)-lysine <-> an [eIF5A-precursor]-deoxyhypusine + NAD(+) | intracellular | 2.5.1.46 | MetaCyc_GHF0_1281_MONOMER | -
MNXR19533_i | H(+) + an [eIF5A-precursor]-deoxyhypusine + propane-1,3-diamine <-> spermidine(3+) + an [eIF5A-precursor]-lysine | intracellular | 2.5.1.46 | MetaCyc_GHF0_1281_MONOMER | -
MNXR62977_i | an [eIF5A-precursor]-lysine + a [protein]-N-(4-aminobutylidene)-lysine <-> a [protein]-L-lysine + an [eIF5A-precursor]-N-(4-aminobutylidene)-lysine | intracellular | - | MetaCyc_GHF0_1281_MONOMER | -
MNXR62976_i | H(+) + propane-1,3-diamine + a [protein]-N-(4-aminobutylidene)-lysine <-> N-[(E)-4-ammoniobutylidene]propane-1,3-diaminium + a [protein]-L-lysine | intracellular | - | MetaCyc_GHF0_1281_MONOMER | -
MNXR17329_i: spermidine:NAD+ oxidoreductase | H(+) + NADH(2-) + N-[(E)-4-ammoniobutylidene]propane-1,3-diaminium <-> spermidine(3+) + NAD(+) | intracellular | 2.5.1.46 | MetaCyc_GHF0_1281_MONOMER | -
MNXR49180_i | H(+) + NADH(2-) + a D-aldonolactone <-> D-aldose + NAD(+) | intracellular | 1.1.1.121 | MetaCyc_GHF0_830_MONOMER | -
MNXR22552_i | NADH(2-) + CO(2) + D-ribulose 5-phosphate(2-) <-> 6-phosphonatooxy-D-gluconate + NAD(+) | intracellular | 1.1.1.- | - | -
MNXR63378_i | NADH(2-) + CO(2) + 2-oxobutanoate <-> β-methyl-D-malate + NAD(+) | intracellular | - | MetaCyc_GHF0_1466_MONOMER | -
MNXR61443_i | H(+) + NADH(2-) + 2-methylacetoacetyl-CoA(4-) <-> 2-methyl-3-hydroxybutyryl-CoA + NAD(+) | intracellular | 1.1.1.178 | MetaCyc_GHF0_2477_MONOMER | -
MNXR64201_i | H2O + 2-methylbut-2-enoyl-CoA <-> 2-methyl-3-hydroxybutyryl-CoA | intracellular | 4.2.1.17 | MetaCyc_GHF0_400_MONOMER or MetaCyc_GHF0_804_MONOMER or MetaCyc_GHF0_1002_MONOMER or MetaCyc_GHF0_1541_MONOMER or MetaCyc_GHF0_2285_MONOMER or MetaCyc_GHF0_2966_MONOMER or MetaCyc_GHF0_2967_MONOMER | -
MNXR3068_i | D-threo-isocitrate(3-) + NAD(+) <-> NADH(2-) + CO(2) + 2-oxoglutarate | intracellular | 1.1.1.286, 1.1.1.41 | MetaCyc_GHF0_3084_MONOMER | -
MNXR61625_i | CoA + 2-oxoglutarate + NAD(+) <-> NADH(2-) + CO(2) + succinyl-CoA | intracellular | - | MetaCyc_GHF0_831_MONOMER | -
MNXR64187_i | ADP + phosphate + succinyl-CoA <-> CoA + succinate(2-) + ATP | intracellular | 6.2.1.5 | MetaCyc_GHF0_281_MONOMER or MetaCyc_GHF0_282_MONOMER | -
MNXR15065_i: R02508 | H(+) + succinate(2-) + cystathionine <-> L-cysteine zwitterion + O-succinyl-L-homoserinate(1-) | intracellular | 2.5.1.48 | YG5714_RS00825 | -
MNXR21031_i | (5-hydroxyindol-3-yl)acetaldehyde + L-cysteine zwitterion <-> 5-hydroxyindole thiazolidine carboxylate + H2O | intracellular | - | - | -
MNXR3074_i | D-threo-isocitrate(3-) <-> succinate(2-) + glyoxylate | intracellular | 4.1.3.1 | MetaCyc_GHF0_601_MONOMER | -
MNXR52112_i | succinate(2-) + a menaquinone <-> a menaquinol + fumarate(2-) | intracellular | 1.3.5.4 | MetaCyc_GHF0_162_MONOMER | -
MNXR52452_i | a menaquinol + oxaloacetate <-> a menaquinone + (S)-malate | intracellular | 1.1.5.4 | - | -
MNXR37177_i | a quinone + (S)-malate <-> a quinol + oxaloacetate | intracellular | 1.1.5.4 | MetaCyc_GHF0_456_MONOMER or MetaCyc_GHF0_3008_MONOMER | -
MNXR62608_i | CO(2) + phosphoenolpyruvate + IDP <-> ITP(3-) + oxaloacetate | intracellular | 4.1.1.32 | MetaCyc_GHF0_69_MONOMER or MetaCyc_GHF0_402_MONOMER | -
MNXR20228_i | oxaloacetate + a [citrate-lyase] (acetyl form) <-> a [citrate-lyase] (citryl form) | intracellular | 4.1.3.34 | MetaCyc_GHF0_447_MONOMER | -
MNXR20229_i | citrate + a [citrate-lyase] (acetyl form) <-> a [citrate-lyase] (citryl form) + acetate | intracellular | 2.8.3.10 | MetaCyc_GHF0_447_MONOMER | -
MNXR22505_i | L-canavanine + fumarate(2-) <-> canavaninosuccinate | intracellular | 4.3.2.1 | MetaCyc_GHF0_1554_MONOMER | -
MNXR20784_i | H(+) + canavaninosuccinate + diphosphate(3-) + AMP <-> O-ureidohomoserine + ATP + L-aspartate(1-) | intracellular | 6.3.4.5 | MetaCyc_GHF0_1555_MONOMER | -
MNXR23556_i | carbamoyl phosphate(2-) + L-canaline <-> O-ureidohomoserine + phosphate | intracellular | 2.1.3.- | MetaCyc_GHF0_1384_MONOMER | -
MNXR62033_i | (R)-methylmalonyl-CoA <-> succinyl-CoA | intracellular | 5.4.99.2 | MetaCyc_GHF0_222_MONOMER | -
MNXR63636_i | H(+) + NADPH + succinyl-CoA <-> CoA + 4-oxobutanoate + NADP(+) | intracellular | 1.2.1.76 | MetaCyc_GHF0_298_MONOMER | -
MNXR14636_i: primary_alcohol:NADP+ oxidoreductase | H(+) + aldehyde + NADPH <-> NADP(+) + a primary alcohol | intracellular | 1.1.1.2, 1.1.1.71 | MetaCyc_GHF0_293_MONOMER or MetaCyc_GHF0_1419_MONOMER | -
MNXR61450_i | [protein]-disulfide + H2O + a primary alcohol <-> alkyl hydroperoxide + 2 peptidyl-cysteine | intracellular | 1.11.1.15 | MetaCyc_GHF0_357_MONOMER | -
MNXR63926_i | thioredoxin + alkyl hydroperoxide <-> thioredoxin disulfide + H2O + a primary alcohol | intracellular | 1.11.1.15 | MetaCyc_GHF0_357_MONOMER | -
MNXR61891_i | acceptor beta-D-glucuronoside + H2O <-> a primary alcohol + D-glucuronate | intracellular | 3.2.1.31 | MetaCyc_GHF0_2553_MONOMER | -
MNXR56524_i: alpha-L-fucoside fucohydrolase | H2O + alpha-L-fucoside <-> L-fucose + a primary alcohol | intracellular | 3.2.1.51 | MetaCyc_GHF0_2533_MONOMER | -
MNXR37389_i: alcohol:azurin oxidoreductase | a primary alcohol + an oxidized azurin <-> aldehyde + a reduced azurin | intracellular | 1.1.9.1 | MetaCyc_GHF0_293_MONOMER or MetaCyc_GHF0_1419_MONOMER | -
MNXR37386_i | 2 an oxidized cytochrome cL + a primary alcohol <-> 2 a reduced cytochrome cL + aldehyde | intracellular | 1.1.2.7 | MetaCyc_GHF0_293_MONOMER or MetaCyc_GHF0_1419_MONOMER | -
MNXR37387_i | a primary alcohol + 2 an oxidized cytochrome c550 <-> aldehyde + 2 a reduced cytochrome c550 | intracellular | 1.1.2.8 | MetaCyc_GHF0_293_MONOMER or MetaCyc_GHF0_1419_MONOMER | -
MNXR64198_i | thioredoxin <-> thioredoxin disulfide + 2 e(-) | intracellular | - | - | -
MNXR59109_i: Reduced ferredoxin:dinitrogen oxidoreductase (ATP-hydrolysing) | H2 <-> 2 H(+) + 2 e(-) | intracellular | 1.18.6.1 | MetaCyc_GHF0_1234_MONOMER | -
MNXR7457_i: 2'-Deoxyribonucleoside diphosphate:oxidized-thioredoxin 2'-oxidoreductase | thioredoxin + ribonucleoside diphosphate <-> thioredoxin disulfide + H2O + 2'-deoxyribonucleoside diphosphate | intracellular | 1.17.4.1 | MetaCyc_GHF0_296_MONOMER or MetaCyc_GHF0_1318_MONOMER | -
MNXR61487_i | a DNA containing 6-O-methylguanine + peptidyl-cysteine <-> DNA (without 6-O-methylguanine) + a protein-S-methyl-L-cysteine | intracellular | 2.1.1.63 | MetaCyc_GHF0_286_MONOMER or MetaCyc_GHF0_1251_MONOMER | -
MNXR55299_i | H(+) + NADPH + 2,5-diamino-4-hydroxy-6-(5-phosphonatoribosylamino)pyrimidine(3-) <-> NADP(+) + 2,5-diamino-6-(5-phospho-D-ribitylamino)pyrimidin-4(3H)-one | intracellular | 1.1.1.302 | MetaCyc_GHF0_408_MONOMER | -
MNXR7354_i: CoA:NADP+ oxidoreductase | H(+) + CoA-disulfide + NADPH <-> 2 CoA + NADP(+) | intracellular | 1.8.1.14 | MetaCyc_GHF0_97_MONOMER | -
MNXR63284_i | H(+) + NADPH + acetoacetyl-CoA <-> (R)-3-hydroxybutanoyl-CoA(4-) + NADP(+) | intracellular | 1.1.1.36 | MetaCyc_GHF0_2477_MONOMER | -
MNXR1262_i | H(+) + cobalt-precorrin-6A + NADPH <-> cobalt-precorrin-6B + NADP(+) | intracellular | - | - | -
MNXR17541_i | H(+) + S-adenosyl-L-homocysteine + cobalt-precorrin-7 <-> S-adenosyl-L-methionine + cobalt-precorrin-6B | intracellular | 2.1.1.- | MetaCyc_GHF0_109_MONOMER | -